FOLATE-SYN-GS1 in an organism or community that the file does not name
Subsystem of Andres (Talon-Jost/SynCom), a genome-scale metabolic model of an organism or community that the file does not name. It holds 21 reactions and 9 genes.

1. GTP 7,8-8,9-dihydrolase (rxn00299_c0), EC 3.5.4.16
   H2O + GTP -> 2 H+ + Formate + 7,8-Dihydroneopterin 3'-triphosphate  (cytosol)
   Genes: gnl_DSMZ_unitig_0_quiver_consensus_1095320_1094775 or gnl_DSMZ_unitig_0_quiver_consensus_5024463_5024999
   KEGG R00424; MetaNetX MNXR100453

2. formamidopyrimidine nucleoside triphosphate amidohydrolase (rxn03419_c0), EC 3.5.4.16
   H2O + Formamidopyrimidine nucleoside triphosphate <-> H+ + Formate + 2,5-Diaminopyrimidine nucleoside triphosphate  (cytosol)
   Genes: gnl_DSMZ_unitig_0_quiver_consensus_1095320_1094775 or gnl_DSMZ_unitig_0_quiver_consensus_5024463_5024999
   MetaNetX MNXR105382

3. 2,5-Diaminopyrimidine nucleoside triphosphate mutase (rxn03421_c0), EC 3.5.4.16
   2,5-Diaminopyrimidine nucleoside triphosphate <-> 2,5-Diamino-6-(5'-triphosphoryl-3',4'-trihydroxy-2'-oxopentyl)- amino-4-oxopyrimidine  (cytosol)
   Genes: gnl_DSMZ_unitig_0_quiver_consensus_1095320_1094775 or gnl_DSMZ_unitig_0_quiver_consensus_5024463_5024999
   KEGG R05048; MetaNetX MNXR105383

4. 2-Amino-4-hydroxy-6-(erythro-1,2,3-trihydroxypropyl) dihydropteridine triphosphate hydrolase (rxn03174_c0), EC 3.5.4.16
   2,5-Diamino-6-(5'-triphosphoryl-3',4'-trihydroxy-2'-oxopentyl)- amino-4-oxopyrimidine -> H2O + 7,8-Dihydroneopterin 3'-triphosphate  (cytosol)
   Genes: gnl_DSMZ_unitig_0_quiver_consensus_1095320_1094775 or gnl_DSMZ_unitig_0_quiver_consensus_5024463_5024999
   KEGG R04639; MetaNetX MNXR105370

5. 2-Amino-4-hydroxy-6-(erythro-1,2,3-trihydroxypropyl) dihydropteridine triphosphate phosphohydrolase (alkaline optimum) (rxn03167_c0), EC 3.1.3.2, 3.1.3.1
   3 H2O + 7,8-Dihydroneopterin 3'-triphosphate -> 3 Phosphate + 2 H+ + Dihydroneopterin  (cytosol)
   Genes: gnl_DSMZ_unitig_0_quiver_consensus_1357004_1357747 or gnl_DSMZ_unitig_0_quiver_consensus_3845212_3844103 or gnl_DSMZ_unitig_0_quiver_consensus_3846544_3845435 or gnl_DSMZ_unitig_0_quiver_consensus_5978647_5980140
   MetaNetX MNXR95665

6. 2-amino-4-hydroxy-6-(D-erythro-1,2,3-trihydroxypropyl)-7,8-dihydropteridine glycolaldehyde-lyase (rxn02504_c0), EC 4.1.2.25
   Dihydroneopterin -> Glycolaldehyde + 6-hydroxymethyl dihydropterin  (cytosol)
   MetaNetX MNXR97415

7. 2-amino-4-hydroxy-6-hydroxymethyl-7,8-dihydropteridine:4-aminobenzoate 2-amino-4-hydroxydihydropteridine-6-methenyltransferase (rxn02200_c0), EC 2.5.1.15
   ABEE + 6-hydroxymethyl dihydropterin -> H2O + Dihydropteroate  (cytosol)
   Genes: gnl_DSMZ_unitig_0_quiver_consensus_936447_937217
   MetaNetX MNXR107926

8. 7,8-dihydropteroate:L-glutamate ligase (ADP-forming) (rxn01603_c0), EC 6.3.2.12
   ATP + L-Glutamate + Dihydropteroate -> Phosphate + H+ + ADP + Dihydrofolate  (cytosol)
   Genes: gnl_DSMZ_unitig_0_quiver_consensus_2220525_2221766
   MetaNetX MNXR97403

9. 5,6,7,8-Tetrahydrofolate:NAD+ oxidoreductase (rxn00684_c0), EC 1.5.1.3, 1.5.1.4
   NAD + Tetrahydrofolate <-> H+ + NADH + Dihydrofolate  (cytosol)
   Genes: gnl_DSMZ_unitig_0_quiver_consensus_1209700_1208345
   KEGG R00936; MetaNetX MNXR97402

10. 5,6,7,8-Tetrahydrofolate:NADP+ oxidoreductase (rxn00686_c0), EC 1.5.1.3, 1.5.1.4
   NADP + Tetrahydrofolate <-> H+ + NADPH + Dihydrofolate  (cytosol)
   Genes: gnl_DSMZ_unitig_0_quiver_consensus_1209700_1208345
   KEGG R00939; MetaNetX MNXR97401

11. Dihydrofolate:NAD+ oxidoreductase (rxn01601_c0), EC 1.5.1.3, 1.5.1.4
   NAD + Dihydrofolate <-> H+ + NADH + Folate  (cytosol)
   Genes: gnl_DSMZ_unitig_0_quiver_consensus_1209700_1208345
   KEGG R02235; MetaNetX MNXR97399

12. Dihydrofolate:NADP+ oxidoreductase (rxn01602_c0), EC 1.5.1.3, 1.5.1.4
   H+ + NADPH + Folate -> NADP + Dihydrofolate  (cytosol)
   Genes: gnl_DSMZ_unitig_0_quiver_consensus_1209700_1208345
   KEGG R02236; MetaNetX MNXR97400

13. 5,6,7,8-tetrahydrofolate:NADP+ oxidoreductase (rxn12649_c0), EC 1.5.1.3, 1.5.1.4
   2 H+ + 2 NADPH + Folate -> 2 NADP + Tetrahydrofolate  (cytosol)
   Genes: gnl_DSMZ_unitig_0_quiver_consensus_1209700_1208345
   KEGG R00940; MetaNetX MNXR104810

14. 5,6,7,8-Tetrahydrofolate:NAD+ oxidoreductase (rxn14120_c0), EC 1.5.1.3, 1.5.1.4
   2 H+ + 2 NADH + Folate -> 2 NAD + Tetrahydrofolate  (cytosol)
   Genes: gnl_DSMZ_unitig_0_quiver_consensus_1209700_1208345
   KEGG R00937; MetaNetX MNXR104809

15. GTP 8,9-hydrolase (rxn00302_c0), EC 3.5.4.16
   H2O + GTP -> H+ + Formamidopyrimidine nucleoside triphosphate  (cytosol)
   Genes: gnl_DSMZ_unitig_0_quiver_consensus_1095320_1094775 or gnl_DSMZ_unitig_0_quiver_consensus_5024463_5024999
   MetaNetX MNXR105308

16. Glycerone phosphate phosphohydrolase (alkaline optimum) (rxn00743_c0), EC 3.1.3.2
   H2O + Glycerone-phosphate -> Phosphate + Glycerone  (cytosol)
   Genes: gnl_DSMZ_unitig_0_quiver_consensus_1357004_1357747 or gnl_DSMZ_unitig_0_quiver_consensus_3845212_3844103 or gnl_DSMZ_unitig_0_quiver_consensus_3846544_3845435 or gnl_DSMZ_unitig_0_quiver_consensus_5978647_5980140
   KEGG R01010; MetaNetX MNXR95764

17. 10-Formyltetrahydrofolate:L-glutamate ligase (ADP-forming) (rxn01210_c0), EC 6.3.2.12
   ATP + L-Glutamate + 10-Formyltetrahydrofolate -> Phosphate + H+ + ADP + 10-Formyl-THF-L-glutamate  (cytosol)
   Genes: gnl_DSMZ_unitig_0_quiver_consensus_2220525_2221766
   MetaNetX MNXR107108

18. thiamin monophosphate phosphohydrolase (rxn01539_c0), EC 3.1.3.2
   H2O + Thiamine phosphate -> Phosphate + Thiamin  (cytosol)
   Genes: gnl_DSMZ_unitig_0_quiver_consensus_1357004_1357747 or gnl_DSMZ_unitig_0_quiver_consensus_3845212_3844103 or gnl_DSMZ_unitig_0_quiver_consensus_3846544_3845435 or gnl_DSMZ_unitig_0_quiver_consensus_5978647_5980140
   KEGG R02135; MetaNetX MNXR104823

19. 4-Nitrophenyl phosphate phosphohydrolase (rxn02166_c0), EC 3.1.3.2
   H2O + 4-Nitrophenyl phosphate -> Phosphate + PNP  (cytosol)
   Genes: gnl_DSMZ_unitig_0_quiver_consensus_1357004_1357747 or gnl_DSMZ_unitig_0_quiver_consensus_3845212_3844103 or gnl_DSMZ_unitig_0_quiver_consensus_3846544_3845435 or gnl_DSMZ_unitig_0_quiver_consensus_5978647_5980140
   KEGG R03024; MetaNetX MNXR107896

20. 2-amino-4-hydroxy-6-hydroxymethyl-7,8-dihydropteridine-diphosphate:4-aminobenzoate 2-amino-4-hydroxydihydropteridine-6-methenyltransferase (rxn02201_c0), EC 2.5.1.15
   ABEE + 2-Amino-4-hydroxy-6-hydroxymethyl-7-8-dihydropteridinediphosphate -> PPi + H+ + Dihydropteroate  (cytosol)
   Genes: gnl_DSMZ_unitig_0_quiver_consensus_936447_937217
   MetaNetX MNXR97439

21. alkaline phosphatase (rxn25123_c0), EC 3.1.3.2, 3.1.3.1
   H2O + ethylphosphate -> Phosphate + Ethanol  (cytosol)
   Genes: gnl_DSMZ_unitig_0_quiver_consensus_1357004_1357747 or gnl_DSMZ_unitig_0_quiver_consensus_3845212_3844103 or gnl_DSMZ_unitig_0_quiver_consensus_3846544_3845435 or gnl_DSMZ_unitig_0_quiver_consensus_5978647_5980140